Sialic Acid Metabolism in an organism or community that the file does not name
Subsystem of 2015_07_28_model (marichards/methanococcus), a genome-scale metabolic model of an organism or community that the file does not name. It holds 3 reactions and 3 genes.

- D-Glucosamine1-phosphate ⇌ D-Glucosamine_phosphate in the cytosol. D-Glucosamine 1-phosphate 1,6-phosphomutase (EC 5.4.2.10, 5.4.2.2), encoded by mmp1077.
- H2O + UDP-N-acetylglucosamine → UDP + N-Acetyl-D-mannosamine in the cytosol. UDP-N-acetyl-D-glucosamine 2-epimerase (EC 5.1.3.14), encoded by mmp0705 or mmp0357.
- UDP-N-acetylglucosamine ⇌ UDP-N-acetyl-D-mannosamine in the cytosol. UDP-N-acetyl-D-glucosamine 2-epimerase (EC 5.1.3.14), encoded by mmp0705 or mmp0357.

Genes: mmp1077, mmp0705, mmp0357